One subsystem of EMBL GEMs Comamonas testosteroni TK102, a genome-scale metabolic model of Comamonas testosteroni TK102: 15 reactions and 11 genes.
The model file names no subsystems; reactions are grouped by the subsystem or pathway that their identifiers have in BiGG, VMH, KEGG or MetaCyc, so a group may be only a fragment of its pathway.

- 4-Hydroxybenzoate + H+ + Nicotinamide adenine dinucleotide phosphate - reduced + O2 → H2O + Nicotinamide adenine dinucleotide phosphate + 3,4-Dihydroxybenzoate in the cytosol. 4 hydroxybenzoate NADPHoxygen oxidoreductase  3 hydroxylating (EC 1.14.13.33), encoded by WP_003055490.1.
- O2 + 3,4-Dihydroxybenzoate → 2 H+ + Cis,cis-Butadiene-1,2,4-tricarboxylate in the cytosol. Protocatechuate 3 4 dioxygenase (EC 1.13.11.3), no gene assigned.
- H+ + Cis,cis-Butadiene-1,2,4-tricarboxylate → 4-Carboxymuconolactone in the cytosol. MUCCY kt (EC 5.5.1.2), encoded by WP_019044173.1.
- H+ + 4-Carboxymuconolactone → CO2 + 5-Oxo-4,5-dihydrofuran-2-acetate in the cytosol. 4CMLCL kt (EC 4.1.1.44), encoded by WP_019044174.1.
- H2O + 5-Oxo-4,5-dihydrofuran-2-acetate → H+ + 3-Oxoadipate in the cytosol. 3-oxoadipate enol-lactone hydrolase (EC 3.1.1.24), encoded by WP_043370884.1.
- Succinyl-CoA + 3-Oxoadipate → 3-Oxoadipyl-CoA + Succinate in the cytosol. 3-oxoadipate CoA-transferase (EC 2.8.3.6), encoded by IYN88_RS02775 and WP_003058693.1.
- ATP + Coenzyme A + 3,4-Dihydroxy-trans-cinnamate → AMP + Diphosphate + Caffeoyl-CoA in the cytosol. Feruloyl coenzyme A synthetase  AMP forming (EC 6.2.1.12), encoded by WP_043375178.1.
- H2O + Caffeoyl-CoA → Acetyl-CoA + 3,4-dihydroxybenzaldehyde in the cytosol. Enoyl CoA hydratasealdolase, no gene assigned.
- H2O + Nicotinamide adenine dinucleotide + 3,4-dihydroxybenzaldehyde → 2 H+ + Nicotinamide adenine dinucleotide - reduced + 3,4-Dihydroxybenzoate in the cytosol. VNDH 3, encoded by WP_043376153.1.
- Nicotinamide adenine dinucleotide + Coniferol → H+ + Nicotinamide adenine dinucleotide - reduced + Coniferyl aldehyde in the cytosol. Coniferyl alcohol dehydrogenase, no gene assigned.
- H2O + Nicotinamide adenine dinucleotide + Coniferyl aldehyde → 2 H+ + Nicotinamide adenine dinucleotide - reduced + Ferulate in the cytosol. Coniferyl aldehyde dehydrogenase (EC 1.2.1.68), encoded by WP_019043786.1.
- ATP + Coenzyme A + Ferulate → AMP + Diphosphate + Feruloyl-CoA in the cytosol. Feruloyl coenzyme A synthetase  AMP forming (EC 6.2.1.34), encoded by WP_043375178.1.
- H2O + Feruloyl-CoA → Acetyl-CoA + Vanillin in the cytosol. Enoyl coa hydratasealdolase (EC 4.1.2.41), no gene assigned.
- H2O + Nicotinamide adenine dinucleotide + Vanillin → 2 H+ + Nicotinamide adenine dinucleotide - reduced + Vanillate in the cytosol. VanillinNAD oxidoreductase (EC 1.2.1.67), encoded by WP_043376153.1.
- H+ + Nicotinamide adenine dinucleotide - reduced + O2 + Vanillate → Formaldehyde + H2O + Nicotinamide adenine dinucleotide + 3,4-Dihydroxybenzoate in the cytosol. Vanillateoxygen oxidoreductase  demethylating (EC 1.14.13.82), encoded by WP_003051091.1 and WP_043375226.1.

Subsystem: Aromatic Compounds Degradation, B Ketoadipate pathway